# Sulfur cycle - Methanosarcina hadiensis
KEGG pathway mhab01320
Organism: Methanosarcina hadiensis (Prokaryotes > Archaea > Methanobacteriota > Methanosarcina)
Genes are placed on KEGG's reference pathway by orthology. The organism may not use every step.
Only part of this genome's gene assignments is listed here.
Class: Pathway map

Sulfur is one of the six most common chemical elements CHNOPS that constitute living organisms. This map shows a biogeochemical cycle of sulfur compounds and how different microorganisms are responsible for chemical transformations under different environments including atmospheric, hydrospheric and lithospheric environments. Details of chemical reactions and responsible enzymes are shown in map00920 for Sulfur metabolism. Here chemical transformations are represented by KEGG modules, including sulfur reduction from elemental sulfur to hydrogen sulfide by sulfur-reducing bacteria and archaea, sulfide oxidation from hydrogen sulfide to elemental sulfur by sulfur-oxidizing phototrophs, sulfur oxidataion from thiosulfate to sulfate by sulfur-oxidizing chemotrophs, dissimilatory sulfate reduction by sulfate-reducing bacteria and archaea, and assimilatory sulfate reduction by both prokaryotes and eukaryotes excluding animals.

## Reactions
  Hydrogen sulfide => L-Cysteine. O-Acetyl-L-serine + Hydrogen sulfide <=> L-Cysteine + Acetate (R00897, EC 2.5.1.47). Catalysed by cysteine synthase: cysK (RSJ42_05275), cysK (RSJ42_06350).

## Modules complete in this genome
  Cysteine biosynthesis, serine => cysteine (M00021)
